# Cardiolipin Biosynthesis CL(16:0/18:0/18:2(9Z,12Z)/20:3(11Z,14Z,17Z)) (SMP0238089, PW239836)

Organism: Homo sapiens
Category: Metabolite Pathway / Metabolic

## Description
Cardiolipin (CL) is an important component of the inner mitochondrial membrane where it constitutes about 20% of the total lipid composition. It is essential for the optimal function of numerous enzymes that are involved in mitochondrial energy metabolism (Wikipedia). Cardiolipin biosynthesis occurs mainly in the mitochondria, but there also exists an alternative synthesis route for CDP-diacylglycerol that takes place in the endoplasmic reticulum. This second route may supplement this pathway. All membrane-localized enzymes are coloured dark green in the image. First, dihydroxyacetone phosphate (or glycerone phosphate) from glycolysis is used by the cytosolic enzyme glycerol-3-phosphate dehydrogenase [NAD(+)] to synthesize sn-glycerol 3-phosphate. Second, the mitochondrial outer membrane enzyme glycerol-3-phosphate acyltransferase esterifies an acyl-group to the sn-1 position of sn-glycerol 3-phosphate to form 1-acyl-sn-glycerol 3-phosphate (lysophosphatidic acid or LPA). Third, the enzyme 1-acyl-sn-glycerol-3-phosphate acyltransferase converts LPA into phosphatidic acid (PA or 1,2-diacyl-sn-glycerol 3-phosphate) by esterifying an acyl-group to the sn-2 position of the glycerol backbone. PA is then transferred to the inner mitochondrial membrane to continue cardiolipin synthesis. Fourth, magnesium-dependent phosphatidate cytidylyltransferase catalyzes the conversion of PA into CDP-diacylglycerol. Fifth, CDP-diacylglycerol--glycerol-3-phosphate 3-phosphatidyltransferase synthesizes phosphatidylglycerophosphate (PGP). Sixth, phosphatidylglycerophosphatase and protein-tyrosine phosphatase dephosphorylates PGP to form phosphatidylglycerol (PG). Last, cardiolipin synthase catalyzes the synthesis of cardiolipin by transferring a phosphatidyl group from a second CDP-diacylglycerol to PG. It requires a divalent metal cation cofactor.

## Reactions among these elements
1. Dihydroxyacetone phosphate + NADH => Glycerol 3-phosphate + NAD; catalysed by Glycerol-3-phosphate dehydrogenase [NAD(+)], cytoplasmic (GPD1)
2. LysoPA(16:0/0:0) + Stearoyl-CoA => PA(16:0/18:0) + Coenzyme A; catalysed by 1-Acyl-sn-glycerol-3-phosphate acyltransferase epsilon (AGPAT5)
3. Cytidine triphosphate + PA(16:0/18:0) => Pyrophosphate + CDP-DG(16:0/18:0); catalysed by Phosphatidate cytidylyltransferase 2 (CDS2)
4. CDP-DG(16:0/18:0) + Glycerol 3-phosphate => PGP(16:0/18:0) + Cytidine monophosphate; catalysed by CDP-diacylglycerol--glycerol-3-phosphate 3-phosphatidyltransferase, mitochondrial (PGS1)

## Proteins
Glycerol-3-phosphate dehydrogenase [NAD(+)], cytoplasmic (GPD1, P21695); 1-Acyl-sn-glycerol-3-phosphate acyltransferase epsilon (AGPAT5, Q9NUQ2); Phosphatidate cytidylyltransferase 2 (CDS2, O95674); CDP-diacylglycerol--glycerol-3-phosphate 3-phosphatidyltransferase, mitochondrial (PGS1, Q32NB8); Phosphatidylglycerophosphatase and protein-tyrosine phosphatase 1 (PTPMT1, Q8WUK0); Cardiolipin synthase (CRLS1, Q9UJA2); Glycerol-3-phosphate acyltransferase

## Genes in the diagram
GPAM

## Metabolites
CDP-DG(16:0/18:0); Coenzyme A; Cytidine monophosphate; Cytidine triphosphate; Dihydroxyacetone phosphate; Glycerol 3-phosphate; Hydrogen Ion; LysoPA(16:0/0:0); NAD; NADH; PA(16:0/18:0); PG(16:0/16:0); PGP(16:0/18:0); Phosphate; Pyrophosphate; Stearoyl-CoA; Water

## References
PMID 16678169, PMID 21173190, PMID 22409430, PMID 18238778, PMID 24549054, PMID 7772607, PMID 14702039, PMID 17974005